One subsystem of Gut microbiome atlas model msp_1111, a genome-scale metabolic model of [Clostridium] sp. CAG:568 (metagenomic species pangenome msp_1111): 3 reactions.
The model file names no subsystems; reactions are grouped by the subsystem or pathway that their identifiers have in BiGG, VMH, KEGG or MetaCyc, so a group may be only a fragment of its pathway.

- Phosphate + Acetyl-CoA + H+ <-> CoA + Acetylphosphate in the cytosol. Acetyl-CoA:orthophosphate acetyltransferase (EC 2.3.1.8), no gene assigned.
- ADP + Acetylphosphate -> ATP + Acetate + H+ in the cytosol. ATP:acetate phosphotransferase (EC 2.7.2.1, 2.7.2.15), no gene assigned.
- H2O + NAD + 3-Sulfinoalanine -> NADH + H+ + L-Cysteate in the cytosol. rxn01758, no gene assigned.

Subsystem: Taurine and hypotaurine metabolism